A KEGG organism pathway
Organism: Faecalibacterium prausnitzii SL3/3 (Prokaryotes > Bacteria > Clostridia > Faecalibacterium)
Derived from the reference map by orthology, which does not show that the pathway is active here.

Reaction sequence 1 (genes listed for only part of it)
Step 1: IMP => Xanthosine 5'-phosphate. IMP + NAD+ + H2O <=> Xanthosine 5'-phosphate + NADH + H+ (R01130, EC 1.1.1.205). Catalysed by IMP dehydrogenase: FPR_28380.
Step 2: Xanthosine 5'-phosphate => GMP. ATP + Xanthosine 5'-phosphate + Ammonia <=> AMP + Diphosphate + GMP (R01230, EC 6.3.5.2). Catalysed by GMP synthase (glutamine-hydrolysing): FPR_31040. Alternatively: ATP + Xanthosine 5'-phosphate + L-Glutamine + H2O <=> AMP + Diphosphate + GMP + L-Glutamate (R01231, EC 6.3.5.2). Catalysed by GMP synthase (glutamine-hydrolysing): FPR_31040.
Step 3: GMP <=> GDP. ATP + GMP <=> ADP + GDP (R00332, EC 2.7.4.8). Catalysed by guanylate kinase: FPR_30160.
Step 4: GDP <=> GTP. Reaction R00330. No gene is listed for this step.

Reaction sequence 2 (genes listed for only part of it)
Step 1: ADP => dADP. dADP + Thioredoxin disulfide + H2O <=> Thioredoxin + ADP (R02017, EC 1.17.4.1). Catalysed by ribonucleoside-diphosphate reductase alpha chain: FPR_04270; ribonucleoside-diphosphate reductase beta chain: FPR_04280.
Step 2: dADP <=> dATP. Reaction R01137. No gene is listed for this step.
Step 3: New starting compound: GDP => dGDP. dGDP + Thioredoxin disulfide + H2O <=> GDP + Thioredoxin (R02019, EC 1.17.4.1). Catalysed by ribonucleoside-diphosphate reductase alpha chain: FPR_04270; ribonucleoside-diphosphate reductase beta chain: FPR_04280.
Step 4: dGDP <=> dGTP. Reaction R01857. No gene is listed for this step.
Step 5: New starting compound: CDP => dCDP. dCDP + Thioredoxin disulfide + H2O <=> Thioredoxin + CDP (R02024, EC 1.17.4.1). Catalysed by ribonucleoside-diphosphate reductase alpha chain: FPR_04270; ribonucleoside-diphosphate reductase beta chain: FPR_04280.
Step 6: dCDP <=> dCTP. Reaction R02326. No gene is listed for this step.
Step 7: New starting compound: UDP <=> dUDP. dUDP + Thioredoxin disulfide + H2O <=> Thioredoxin + UDP (R02018, EC 1.17.4.1). Catalysed by ribonucleoside-diphosphate reductase alpha chain: FPR_04270; ribonucleoside-diphosphate reductase beta chain: FPR_04280.
Step 8: dUDP <=> dUTP. Reaction R02331. No gene is listed for this step.

Reaction sequence 3 (genes listed for only part of it)
Step 1: UDP <=> dUDP. Reaction R02018 (FPR_04270, FPR_04280), as in step 7 of reaction sequence 2.
Step 2: dUDP <=> dUTP. Reaction R02331. No gene is listed for this step.
Step 3: dUTP => dUMP. dUTP + H2O <=> dUMP + Diphosphate (R02100, EC 3.6.1.23). Catalysed by dUTP diphosphatase: FPR_21510, FPR_23560.
Step 4: dUMP => dTMP. 5,10-Methylenetetrahydrofolate + dUMP + NADPH + H+ <=> Tetrahydrofolate + dTMP + NADP+ (R06613, EC 2.1.1.148). Catalysed by thymidylate synthase (FAD): FPR_23400, FPR_29960.
Step 5: dTMP => dTDP. ATP + dTMP <=> ADP + dTDP (R02094, EC 2.7.4.9). Catalysed by dTMP kinase: FPR_29970.
Step 6: dTDP <=> dTTP. Reaction R02093. No gene is listed for this step.

Reaction sequence 4 (genes listed for only part of it)
Step 1: IMP => N6-(1,2-Dicarboxyethyl)-AMP. GTP + IMP + L-Aspartate <=> GDP + Orthophosphate + N6-(1,2-Dicarboxyethyl)-AMP (R01135, EC 6.3.4.4). Catalysed by adenylosuccinate synthase: FPR_12590, FPR_15710.
Step 2: N6-(1,2-Dicarboxyethyl)-AMP => AMP. N6-(1,2-Dicarboxyethyl)-AMP <=> Fumarate + AMP (R01083, EC 4.3.2.2). Catalysed by adenylosuccinate lyase: FPR_26020.
Step 3: AMP <=> ADP. ATP + AMP <=> 2 ADP (R00127, EC 2.7.4.3). Catalysed by adenylate kinase: FPR_11690.
Step 4: ADP <=> ATP. Reaction R00331. No gene is listed for this step.

Reaction sequence 5 (genes listed for only part of it)
Step 1: UMP <=> UDP. ATP + UMP <=> ADP + UDP (R00158, EC 2.7.4.22). Catalysed by uridylate kinase: FPR_24360.
Step 2: UDP <=> UTP. Reaction R00156. No gene is listed for this step.
Step 3: UTP => CTP. ATP + UTP + Ammonia <=> ADP + Orthophosphate + CTP (R00571, EC 6.3.4.2). Catalysed by CTP synthase: FPR_28980. Alternatively: ATP + UTP + L-Glutamine + H2O <=> ADP + Orthophosphate + CTP + L-Glutamate (R00573, EC 6.3.4.2). Catalysed by CTP synthase: FPR_28980.
Step 4: CTP <=> CDP. Reaction R00570. No gene is listed for this step.

Reaction sequence 6 (genes listed for only part of it)
Step 1: GMP => Guanosine. GMP + H2O <=> Guanosine + Orthophosphate (R01227, EC 3.1.3.5). Catalysed by 5'-nucleotidase / UDP-sugar diphosphatase: FPR_18450.
Step 2: Guanosine <=> Guanine. Guanosine + Orthophosphate <=> Guanine + alpha-D-Ribose 1-phosphate (R02147, EC 2.4.2.1). Catalysed by purine-nucleoside phosphorylase: FPR_06940; purine-nucleoside phosphorylase: FPR_20750.
Step 3: Guanine => Xanthine. Reaction R01676. No gene is listed for this step.
Step 4: Xanthine => Urate. Reaction R02103 or R02107. No gene is listed for this step.

Further reactions
- IMP => Inosine. IMP + H2O <=> Inosine + Orthophosphate (R01126, EC 3.1.3.5). Catalysed by 5'-nucleotidase / UDP-sugar diphosphatase: FPR_18450.
- AMP => Adenosine. AMP + H2O <=> Adenosine + Orthophosphate (R00183, EC 3.1.3.5). Catalysed by 5'-nucleotidase / UDP-sugar diphosphatase: FPR_18450.
- Inosine <=> Hypoxanthine. Inosine + Orthophosphate <=> Hypoxanthine + alpha-D-Ribose 1-phosphate (R01863, EC 2.4.2.1). Catalysed by purine-nucleoside phosphorylase: FPR_06940; purine-nucleoside phosphorylase: FPR_20750.
- Adenine => Hypoxanthine. Adenine + H2O <=> Hypoxanthine + Ammonia (R01244, EC 3.5.4.2). Catalysed by adenine deaminase: FPR_05410.
- Hypoxanthine => IMP. IMP + Diphosphate <=> Hypoxanthine + 5-Phospho-alpha-D-ribose 1-diphosphate (R01132, EC 2.4.2.8). Catalysed by hypoxanthine phosphoribosyltransferase: FPR_21670.
- dGTP => Deoxyguanosine. dGTP + H2O <=> Deoxyguanosine + Triphosphate (R01856, EC 3.1.5.1). Catalysed by dGTPase: FPR_29660.
- dGMP => Deoxyguanosine. dGMP + H2O <=> Deoxyguanosine + Orthophosphate (R01968, EC 3.1.3.5, 3.1.3.89). Catalysed by 5'-deoxynucleotidase: FPR_16530; 5'-nucleotidase / UDP-sugar diphosphatase: FPR_18450.
- Deoxyguanosine <=> Guanine. Deoxyguanosine + Orthophosphate <=> Guanine + 2-Deoxy-D-ribose 1-phosphate (R01969, EC 2.4.2.1). Catalysed by purine-nucleoside phosphorylase: FPR_06940; purine-nucleoside phosphorylase: FPR_20750.
- Guanine => GMP. GMP + Diphosphate <=> Guanine + 5-Phospho-alpha-D-ribose 1-diphosphate (R01229, EC 2.4.2.22, 2.4.2.8). Catalysed by hypoxanthine phosphoribosyltransferase: FPR_21670; xanthine phosphoribosyltransferase: FPR_16670.
- dGMP <=> dGDP. ATP + dGMP <=> ADP + dGDP (R02090, EC 2.7.4.8). Catalysed by guanylate kinase: FPR_30160.
- Uracil => UMP. UMP + Diphosphate <=> Uracil + 5-Phospho-alpha-D-ribose 1-diphosphate (R00966, EC 2.4.2.9). Catalysed by uracil phosphoribosyltransferase: FPR_06040.
- UMP => Uridine. UMP + H2O <=> Uridine + Orthophosphate (R00963, EC 3.1.3.5). Catalysed by 5'-nucleotidase / UDP-sugar diphosphatase: FPR_18450.
- Uridine => UMP. ATP + Uridine <=> ADP + UMP (R00964, EC 2.7.1.48). Catalysed by uridine kinase: FPR_13360, FPR_27720.
- Uridine => UMP. GTP + Uridine <=> GDP + UMP (R00968, EC 2.7.1.48). Catalysed by uridine kinase: FPR_13360, FPR_27720.
- Uridine <=> Uracil. Uridine + Orthophosphate <=> Uracil + alpha-D-Ribose 1-phosphate (R01876, EC 2.4.2.2). Catalysed by pyrimidine-nucleoside phosphorylase: FPR_21760.
- CMP => Cytidine. CMP + H2O <=> Cytidine + Orthophosphate (R00511, EC 3.1.3.5). Catalysed by 5'-nucleotidase / UDP-sugar diphosphatase: FPR_18450.
- Cytidine => CMP. ATP + Cytidine <=> ADP + CMP (R00513, EC 2.7.1.48). Catalysed by uridine kinase: FPR_13360, FPR_27720.
- CMP <=> CDP. ATP + CMP <=> ADP + CDP (R00512, EC 2.7.4.25). Catalysed by CMP/dCMP kinase: FPR_02100.
- Cytidine => CMP. GTP + Cytidine <=> GDP + CMP (R00517, EC 2.7.1.48). Catalysed by uridine kinase: FPR_13360, FPR_27720.
- Cytidine => Uridine. Cytidine + H2O <=> Uridine + Ammonia (R01878, EC 3.5.4.5). Catalysed by cytidine deaminase: FPR_20760.
- Cytidine <=> Cytosine. Cytidine + Orthophosphate <=> Cytosine + alpha-D-Ribose 1-phosphate (R02296, EC 2.4.2.2). Catalysed by pyrimidine-nucleoside phosphorylase: FPR_21760.
- dCMP => dUMP. dCMP + H2O <=> dUMP + Ammonia (R01663, EC 3.5.4.12). Catalysed by dCMP deaminase: FPR_16430.
- dUMP => dUDP. ATP + dUMP <=> ADP + dUDP (R02098, EC 2.7.4.9). Catalysed by dTMP kinase: FPR_29970.
- dUMP => Deoxyuridine. dUMP + H2O <=> Deoxyuridine + Orthophosphate (R02102, EC 3.1.3.5, 3.1.3.89). Catalysed by 5'-deoxynucleotidase: FPR_16530; 5'-nucleotidase / UDP-sugar diphosphatase: FPR_18450.
- Deoxyuridine => dUMP. ATP + Deoxyuridine <=> ADP + dUMP (R02099, EC 2.7.1.21). Catalysed by thymidine kinase: FPR_01990.
- dCMP => Deoxycytidine. dCMP + H2O <=> Deoxycytidine + Orthophosphate (R01664, EC 3.1.3.5, 3.1.3.89). Catalysed by 5'-deoxynucleotidase: FPR_16530; 5'-nucleotidase / UDP-sugar diphosphatase: FPR_18450.
- dCMP <=> dCDP. ATP + dCMP <=> ADP + dCDP (R01665, EC 2.7.4.25). Catalysed by CMP/dCMP kinase: FPR_02100.
- Deoxycytidine => Deoxyuridine. Deoxycytidine + H2O <=> Deoxyuridine + Ammonia (R02485, EC 3.5.4.5). Catalysed by cytidine deaminase: FPR_20760.
- dTMP => Thymidine. dTMP + H2O <=> Thymidine + Orthophosphate (R01569, EC 3.1.3.5, 3.1.3.89). Catalysed by 5'-deoxynucleotidase: FPR_16530; 5'-nucleotidase / UDP-sugar diphosphatase: FPR_18450.
- Thymidine => dTMP. ATP + Thymidine <=> ADP + dTMP (R01567, EC 2.7.1.21). Catalysed by thymidine kinase: FPR_01990.
- Thymidine <=> Thymine. Thymidine + Orthophosphate <=> Thymine + 2-Deoxy-D-ribose 1-phosphate (R01570, EC 2.4.2.2). Catalysed by pyrimidine-nucleoside phosphorylase: FPR_21760.
- dTTP => dTMP. dTTP + H2O <=> dTMP + Diphosphate (R11323, EC 3.6.1.-). Catalysed by nucleoside triphosphate pyrophosphatase: FPR_21520.
- Adenosine <=> Adenine. Adenosine + Orthophosphate <=> Adenine + alpha-D-Ribose 1-phosphate (R01561, EC 2.4.2.1). Catalysed by purine-nucleoside phosphorylase: FPR_06940; purine-nucleoside phosphorylase: FPR_20750.
- Xanthine => Xanthosine 5'-phosphate. Xanthosine 5'-phosphate + Diphosphate <=> Xanthine + 5-Phospho-alpha-D-ribose 1-diphosphate (R02142, EC 2.4.2.22, 2.4.2.8). Catalysed by hypoxanthine phosphoribosyltransferase: FPR_21670; xanthine phosphoribosyltransferase: FPR_16670.
- Xanthosine 5'-phosphate => Xanthosine. Xanthosine 5'-phosphate + H2O <=> Xanthosine + Orthophosphate (R02719, EC 3.1.3.5). Catalysed by 5'-nucleotidase / UDP-sugar diphosphatase: FPR_18450.
- Xanthosine <=> Xanthine. Xanthosine + Orthophosphate <=> Xanthine + alpha-D-Ribose 1-phosphate (R02297, EC 2.4.2.1). Catalysed by purine-nucleoside phosphorylase: FPR_06940; purine-nucleoside phosphorylase: FPR_20750.
- ATP => dATP. ATP + Formate <=> dATP + CO2 + H2O (R11634, EC 1.1.98.6). Catalysed by ribonucleoside-triphosphate reductase (formate): FPR_00520, FPR_23440.
- GTP => dGTP. GTP + Formate <=> dGTP + CO2 + H2O (R11633, EC 1.1.98.6). Catalysed by ribonucleoside-triphosphate reductase (formate): FPR_00520, FPR_23440.
- UTP => UMP. UTP + H2O <=> UMP + Diphosphate (R00662, EC 3.6.1.-). Catalysed by nucleoside triphosphate pyrophosphatase: FPR_21520.
- UTP => dUTP. UTP + Formate <=> dUTP + CO2 + H2O (R11635, EC 1.1.98.6). Catalysed by ribonucleoside-triphosphate reductase (formate): FPR_00520, FPR_23440.
- CTP => CMP. CTP + H2O <=> CMP + Diphosphate (R00515, EC 3.6.1.-). Catalysed by nucleoside triphosphate pyrophosphatase: FPR_21520.
- CTP => dCTP. CTP + Formate <=> dCTP + CO2 + H2O (R11636, EC 1.1.98.6). Catalysed by ribonucleoside-triphosphate reductase (formate): FPR_00520, FPR_23440.
- XTP => Xanthosine 5'-phosphate. XTP + H2O <=> Xanthosine 5'-phosphate + Diphosphate (R02720, EC 3.6.1.66). Catalysed by XTP/dITP diphosphohydrolase: FPR_03810.
- dITP => 2'-Deoxyinosine 5'-phosphate. dITP + H2O <=> 2'-Deoxyinosine 5'-phosphate + Diphosphate (R03531, EC 3.6.1.66). Catalysed by XTP/dITP diphosphohydrolase: FPR_03810.
- 2'-Deoxyinosine 5'-phosphate => Deoxyinosine. 2'-Deoxyinosine 5'-phosphate + H2O <=> Deoxyinosine + Orthophosphate (R12958, EC 3.1.3.5, 3.1.3.89). Catalysed by 5'-deoxynucleotidase: FPR_16530; 5'-nucleotidase / UDP-sugar diphosphatase: FPR_18450.
- Deoxyinosine <=> Hypoxanthine. Deoxyinosine + Orthophosphate <=> Hypoxanthine + 2-Deoxy-D-ribose 1-phosphate (R02748, EC 2.4.2.1). Catalysed by purine-nucleoside phosphorylase: FPR_06940; purine-nucleoside phosphorylase: FPR_20750.
- dAMP <=> dADP. ATP + dAMP <=> ADP + dADP (R01547, EC 2.7.4.3). Catalysed by adenylate kinase: FPR_11690.
- dAMP => Deoxyadenosine. dAMP + H2O <=> Deoxyadenosine + Orthophosphate (R02088, EC 3.1.3.5, 3.1.3.89). Catalysed by 5'-deoxynucleotidase: FPR_16530; 5'-nucleotidase / UDP-sugar diphosphatase: FPR_18450.
- Deoxyadenosine <=> Adenine. Deoxyadenosine + Orthophosphate <=> Adenine + 2-Deoxy-D-ribose 1-phosphate (R02557, EC 2.4.2.1). Catalysed by purine-nucleoside phosphorylase: FPR_06940; purine-nucleoside phosphorylase: FPR_20750.

This pathway is Nucleotide metabolism - Faecalibacterium prausnitzii SL3/3.
KEGG pathway fpa01232
Class: Pathway map
